One subsystem of blankName (QuantitativeBiology/ai-hackathon-humangem), a genome-scale metabolic model of Homo sapiens: 74 reactions and 52 genes.

reaction | equation | compartment | EC | gene rule | PMID
MAR02472 | H+ + linolenoyl-CoA + NADPH + O2 → (6Z,9Z,12Z,15Z)-octadecatetraenoyl-CoA + 2 H2O + NADP+ | cytosol | 1.14.19.- | FADS2 or FADS1 or FADS3 | -
MAR02475 | (6Z,9Z,12Z,15Z)-octadecatetraenoyl-CoA + H+ + malonyl-CoA → 3-keto-eicosa-8,11,14,17-all-cis-tetraenoyl-CoA + CO2 + CoA | cytosol | 2.3.1.199 | ELOVL5 or ELOVL1 or ELOVL4 or ELOVL3 or ELOVL7 or ELOVL6 or ELOVL2 | 10970790, 10970790
MAR02478 | 3-keto-eicosa-8,11,14,17-all-cis-tetraenoyl-CoA + H+ + NADPH → 3(S)-hydroxy-all-cis-8,11,14,17-eicosatetraenoyl-CoA + NADP+ | cytosol | 1.1.1.330 | HSD17B12 | 10970790, 10970790
MAR02480 | 3(S)-hydroxy-all-cis-8,11,14,17-eicosatetraenoyl-CoA → eicosa-(2E,8Z,11Z,14Z,17Z)-pentaenoyl-CoA + H2O | cytosol | 4.2.1.134 | HACD3 or HIGD2A or HACD1 or HACD4 or HACD2 | 10970790, 10970790
MAR02482 | eicosa-(2E,8Z,11Z,14Z,17Z)-pentaenoyl-CoA + H+ + NADPH → (8Z,11Z,14Z,17Z)-eicosatetraenoyl-CoA + NADP+ | cytosol | 1.3.1.93 | TECR or TECRL | 10970790, 10970790
MAR02484 | (8Z,11Z,14Z,17Z)-eicosatetraenoyl-CoA + H+ + NADPH + O2 → (5Z,8Z,11Z,14Z,17Z)-eicosapentaenoyl-CoA + 2 H2O + NADP+ | cytosol | 1.14.19.- | FADS2 or FADS1 or FADS3 | -
MAR02486 | (5Z,8Z,11Z,14Z,17Z)-eicosapentaenoyl-CoA + H+ + malonyl-CoA → 3-oxo-docosa-7,10,13,16,19-all-cis-pentaenoyl-CoA + CO2 + CoA | cytosol | 2.3.1.199 | ELOVL5 or ELOVL1 or ELOVL4 or ELOVL3 or ELOVL7 or ELOVL6 or ELOVL2 | 10970790, 10970790
MAR02489 | 3-oxo-docosa-7,10,13,16,19-all-cis-pentaenoyl-CoA + H+ + NADPH → 3(S)-hydroxy-docosa-7,10,13,16,19-all-cis-pentaenoyl-CoA + NADP+ | cytosol | 1.1.1.330 | HSD17B12 | 10970790, 10970790
MAR02491 | 3(S)-hydroxy-docosa-7,10,13,16,19-all-cis-pentaenoyl-CoA → 2-trans-7,10,13,16,19-all-cis-docosahexaenoyl-CoA + H2O | cytosol | 4.2.1.134 | HACD3 or HIGD2A or HACD1 or HACD4 or HACD2 | 10970790, 10970790
MAR02493 | 2-trans-7,10,13,16,19-all-cis-docosahexaenoyl-CoA + H+ + NADPH → (7Z,10Z,13Z,16Z,19Z)-docosapentaenoyl-CoA + NADP+ | cytosol | 1.3.1.93 | TECR or TECRL | 10970790, 10970790
MAR02495 | (7Z,10Z,13Z,16Z,19Z)-docosapentaenoyl-CoA + H+ + NADPH + O2 → (4Z,7Z,10Z,13Z,16Z,19Z)-docosahexaenoyl-CoA + 2 H2O + NADP+ | cytosol | - | - | -
MAR02497 | (7Z,10Z,13Z,16Z,19Z)-docosapentaenoyl-CoA + H+ + malonyl-CoA → CO2 + CoA + 3-oxo-all-cis-6,9,12,15,18-tetracosapentaenoyl-CoA | cytosol | 2.3.1.199 | ELOVL5 or ELOVL1 or ELOVL4 or ELOVL3 or ELOVL7 or ELOVL6 or ELOVL2 | 10970790, 10970790
MAR02499 | H+ + NADPH + 3-oxo-all-cis-6,9,12,15,18-tetracosapentaenoyl-CoA → 3(S)-hydroxy-tetracosa-9,12,15,18,21-all-cis-pentaenoyl-CoA + NADP+ | cytosol | 1.1.1.330 | HSD17B12 | 10970790, 10970790
MAR02501 | 3(S)-hydroxy-tetracosa-9,12,15,18,21-all-cis-pentaenoyl-CoA → 2-trans-9,12,15,18,21-all-cis-tetracosahexaenoyl-CoA + H2O | cytosol | 4.2.1.134 | HACD3 or HIGD2A or HACD1 or HACD4 or HACD2 | 10970790, 10970790
MAR02503 | 2-trans-9,12,15,18,21-all-cis-tetracosahexaenoyl-CoA + H+ + NADPH → (9Z,12Z,15Z,18Z,21Z)-tetracosapentaenoyl-CoA + NADP+ | cytosol | 1.3.1.93 | TECR or TECRL | 10970790, 10970790
MAR02505 | (9Z,12Z,15Z,18Z,21Z)-tetracosapentaenoyl-CoA + H+ + NADH + O2 → (6Z,9Z,12Z,15Z,18Z,21Z)-tetracosahexaenoyl-CoA + 2 H2O + NAD+ | cytosol | 1.14.19.3 | FADS2 or FADS1 or FADS3 | -
MAR02515 | (8Z,11Z,14Z,17Z)-eicosatetraenoyl-CoA + H+ + malonyl-CoA → 3-oxo-docosa-10,13,16,19-all-cis-tetraenoyl-CoA + CO2 + CoA | cytosol | 2.3.1.199 | ELOVL5 or ELOVL1 or ELOVL4 or ELOVL3 or ELOVL7 or ELOVL6 or ELOVL2 | 10970790, 10970790
MAR02516 | 3-oxo-docosa-10,13,16,19-all-cis-tetraenoyl-CoA + H+ + NADPH → 3(S)-hydroxy-docosa-10,13,16,19-all-cis-tetraenoyl-CoA + NADP+ | cytosol | 1.1.1.330 | HSD17B12 | 10970790, 10970790
MAR02518 | 3(S)-hydroxy-docosa-10,13,16,19-all-cis-tetraenoyl-CoA → H2O + trans,cis,cis,cis,cis-2,10,13,16,19-docosapentaenoyl-CoA | cytosol | 4.2.1.134 | HACD3 or HIGD2A or HACD1 or HACD4 or HACD2 | 10970790, 10970790
MAR02520 | H+ + NADPH + trans,cis,cis,cis,cis-2,10,13,16,19-docosapentaenoyl-CoA → 10,13,16,19-docosatetraenoyl-CoA + NADP+ | cytosol | 1.3.1.93 | TECR or TECRL | 10970790, 10970790
MAR02522 | 10,13,16,19-docosatetraenoyl-CoA + H+ + malonyl-CoA → 3-oxo-tetracosa-12,15,18,21-all-cis-tetraenoyl-CoA + CO2 + CoA | cytosol | 2.3.1.199 | ELOVL5 or ELOVL1 or ELOVL4 or ELOVL3 or ELOVL7 or ELOVL6 or ELOVL2 | 10970790, 10970790
MAR02524 | 3-oxo-tetracosa-12,15,18,21-all-cis-tetraenoyl-CoA + H+ + NADPH → 3(S)-hydroxy-tetracosa-12,15,18,21-all-cis-tetraenoyl-CoA + NADP+ | cytosol | 1.1.1.330 | HSD17B12 | 10970790, 10970790
MAR02526 | 3(S)-hydroxy-tetracosa-12,15,18,21-all-cis-tetraenoyl-CoA → H2O + trans,cis,cis,cis,cis-2,12,15,18,21-tetracosapentaenoyl-CoA | cytosol | 4.2.1.134 | HACD3 or HIGD2A or HACD1 or HACD4 or HACD2 | 10970790, 10970790
MAR02528 | H+ + NADPH + trans,cis,cis,cis,cis-2,12,15,18,21-tetracosapentaenoyl-CoA → 12,15,18,21-tetracosatetraenoyl-CoA + NADP+ | cytosol | 1.3.1.93 | TECR or TECRL | 10970790, 10970790
MAR02510 | (6Z,9Z,12Z,15Z,18Z,21Z)-tetracosahexaenoyl-CoA + FAD → delta2-THA-CoA + FADH2 | peroxisome | 1.3.3.6 | ACOX3 or ACOX1 | 11734209, 11734209
MAR02511 | delta2-THA-CoA + H2O → 3-hydroxy-THA-CoA | peroxisome | 4.2.1.17 | HADHA and EHHADH and ECI1 and ECI2 | 11734209, 11734209
MAR02512 | 3-hydroxy-THA-CoA + NAD+ → 3-keto-THA-CoA + H+ + NADH | peroxisome | 1.1.1.35, 1.1.1.211 | ACAA1 and EHHADH and HSD17B4 | 11734209, 11734209
(4Z,7Z,10Z,13Z,16Z,19Z)-docosahexaenoyl-CoA:acetyl-CoA C-acyltransferase | 3-keto-THA-CoA + CoA → (4Z,7Z,10Z,13Z,16Z,19Z)-docosahexaenoyl-CoA + acetyl-CoA | peroxisome | 2.3.1.16 | ACAA1 and MYO5B | 11734209, 11734209
MAR02530 | H+ + linolenoyl-CoA + malonyl-CoA → 3-oxoeicosa-cis,cis,cis-11,14,17-trienoyl-CoA + CO2 + CoA | cytosol | 2.3.1.199 | ELOVL5 or ELOVL1 or ELOVL4 or ELOVL3 or ELOVL7 or ELOVL6 or ELOVL2 | 10970790, 10970790
MAR02533 | 3-oxoeicosa-cis,cis,cis-11,14,17-trienoyl-CoA + H+ + NADPH → (3S)-hydroxy-eicosa-cis,cis,cis-11,14,17-trienoyl-CoA + NADP+ | cytosol | 1.1.1.330 | HSD17B12 | 10970790, 10970790
MAR02535 | (3S)-hydroxy-eicosa-cis,cis,cis-11,14,17-trienoyl-CoA → H2O + trans,cis,cis,cis-2,11,14,17-eicosatetraenoyl-CoA | cytosol | 4.2.1.134 | HACD3 or HIGD2A or HACD1 or HACD4 or HACD2 | 10970790, 10970790
MAR02537 | H+ + NADPH + trans,cis,cis,cis-2,11,14,17-eicosatetraenoyl-CoA → (11Z,14Z,17Z)-eicosatrienoyl-CoA + NADP+ | cytosol | 1.3.1.93 | TECR or TECRL | 10970790, 10970790
MAR02540 | (11Z,14Z,17Z)-eicosatrienoyl-CoA + H+ + malonyl-CoA → 3-oxo-docosa-13,16,19-all-cis-trienoyl-CoA + CO2 + CoA | cytosol | 2.3.1.199 | ELOVL5 or ELOVL1 or ELOVL4 or ELOVL3 or ELOVL7 or ELOVL6 or ELOVL2 | 10970790, 10970790
MAR02541 | 3-oxo-docosa-13,16,19-all-cis-trienoyl-CoA + H+ + NADPH → 3(S)-hydroxy-docosa-13,16,19-all-cis-trienoyl-CoA + NADP+ | cytosol | 1.1.1.330 | HSD17B12 | 10970790, 10970790
MAR02542 | 3(S)-hydroxy-docosa-13,16,19-all-cis-trienoyl-CoA → H2O + trans,cis,cis,cis-2,13,16,19-docosatetraenoyl-CoA | cytosol | 4.2.1.134 | HACD3 or HIGD2A or HACD1 or HACD4 or HACD2 | 10970790, 10970790
MAR02543 | H+ + NADPH + trans,cis,cis,cis-2,13,16,19-docosatetraenoyl-CoA → 13,16,19-docosatrienoyl-CoA + NADP+ | cytosol | 1.3.1.93 | TECR or TECRL | 10970790, 10970790
MAR02544 | EPA + O2 → 5(S)-HpEPE | cytosol | 1.13.11.34 | ALOX5 | 10617998
MAR02545 | 5(S)-HEPE + H2O ⇌ 5(S)-HpEPE + 2 H+ | cytosol | - | - | 6330066
MAR02549 | 5(S)-HpEPE ⇌ H2O + leukotriene A5 | cytosol | - | - | 8847485
MAR02550 | H2O + leukotriene A5 → 5,12-dihydroxy-(6E)-LTB5 | cytosol | - | - | 8847485
MAR02551 | H2O + leukotriene A5 ⇌ leukotriene B5 | cytosol | 3.3.2.6 | LTA4H | 6330066, 6096400
MAR02553 | H+ + leukotriene B5 + NADPH + O2 → 20-hydroxy-LTB5 + H2O + NADP+ | cytosol | 1.14.13.30 | CYP4F11 or CYP4F22 or CYP4F2 or CYP4F8 or CYP4F3 | 8847485
MAR02552 | GSH + leukotriene A5 ⇌ leukotriene C5 | cytosol | 4.4.1.20 | LTC4S | 6096400, 6330066
MAR02556 | H2O + leukotriene C5 ⇌ glutamate + leukotriene D5 | cytosol | 2.3.2.2 | GGT5 or GGT1 or GGTLC2 or GGT7 or GGT6 or GGTLC3 | 6096400, 6330066
MAR02546 | 5(S)-HEPE + NADP+ ⇌ 5-oxo-EPE + H+ + NADPH | cytosol | 1.1.1.184 | DHRS4 or CBR1 or CBR3 | 8847485
MAR02548 | 5(S)-HEPE + NADP+ ⇌ 5-oxo-EPE + H+ + NADPH | peroxisome | 1.1.1.184 | DHRS4 or CBR1 or CBR3 | 8847485
MAR02555 | H+ + leukotriene B5 + NADPH + O2 → 20-hydroxy-LTB5 + H2O + NADP+ | endoplasmic reticulum | 1.14.13.30 | CYP4F11 or CYP4F22 or CYP4F2 or CYP4F8 or CYP4F3 | 8847485
MAR02557 | EPA + O2 → 15(R)-HpEPE | cytosol | 1.14.99.1 | PTGS2 or PTGS1 | 11034610
MAR02558 | 15(R)-HpEPE → 15(S)-HpEPE | cytosol | - | - | -
MAR02559 | 15(S)-HEPE + H2O ⇌ 15(S)-HpEPE + 2 H+ | cytosol | - | - | 11034610
MAR02560 | 15(R)-HEPE + H2O ⇌ 15(R)-HpEPE + 2 H+ | cytosol | - | - | -
MAR02561 | 15(R)-HEPE + O2 → 5(S),6(S)-epoxy-15(R)-HEPE + H2O | cytosol | 1.13.11.34 | ALOX5 | -
MAR02562 | 5(S),6(S)-epoxy-15(R)-HEPE + H2O → 15-epi-lipoxin B5 | cytosol | 3.3.2.9, 3.3.2.10 | EPHX2 or EPHX1 | 11034610
MAR02563 | 5(S),6(S)-epoxy-15(R)-HEPE + H2O → 15-epi-lipoxin A5 | cytosol | 3.3.2.9, 3.3.2.10 | EPHX2 or EPHX1 | 11034610
MAR02565 | EPA + O2 → 5(S)-HpEPE | nucleus | 1.13.11.34 | ALOX5 | 10617998
MAR02566 | EPA + O2 → 15(R)-HpEPE | nucleus | 1.14.99.1 | PTGS2 or PTGS1 | 11034610
MAR02567 | 15(R)-HEPE + H2O ⇌ 15(R)-HpEPE + 2 H+ | nucleus | - | - | -
MAR02568 | 15(R)-HEPE + O2 → 5(S),6(S)-epoxy-15(R)-HEPE + H2O | nucleus | 1.13.11.34 | ALOX5 | 11034610
MAR02570 | EPA + O2 → 15(R)-HpEPE | endoplasmic reticulum | 1.14.99.1 | PTGS2 or PTGS1 | 11034610
MAR02571 | 15(R)-HEPE + H2O ⇌ 15(R)-HpEPE + 2 H+ | endoplasmic reticulum | - | - | -
MAR02572 | 15(R)-HEPE + O2 → 5(S),6(S)-epoxy-15(R)-HEPE + H2O | endoplasmic reticulum | 1.13.11.34 | ALOX5 | 11034610
MAR02573 | 5(S),6(S)-epoxy-15(R)-HEPE + H2O → 15-epi-lipoxin A5 | endoplasmic reticulum | 3.3.2.9, 3.3.2.10 | EPHX2 or EPHX1 | 11034610
MAR02574 | 5(S),6(S)-epoxy-15(R)-HEPE + H2O → 15-epi-lipoxin B5 | endoplasmic reticulum | 3.3.2.9, 3.3.2.10 | EPHX2 or EPHX1 | 11034610
MAR02576 | EPA + O2 → 15(R)-HpEPE | peroxisome | 1.14.99.1 | PTGS2 or PTGS1 | 11034610
MAR02577 | 15(R)-HEPE + H2O ⇌ 15(R)-HpEPE + 2 H+ | peroxisome | - | - | -
MAR02578 | 15(R)-HEPE + O2 → 5(S),6(S)-epoxy-15(R)-HEPE + H2O | peroxisome | 1.13.11.34 | ALOX5 | -
MAR02579 | 5(S),6(S)-epoxy-15(R)-HEPE + H2O → 15-epi-lipoxin A5 | peroxisome | 3.3.2.9, 3.3.2.10 | EPHX2 or EPHX1 | 11034610
MAR02580 | 5(S),6(S)-epoxy-15(R)-HEPE + H2O → 15-epi-lipoxin B5 | peroxisome | 3.3.2.9, 3.3.2.10 | EPHX2 or EPHX1 | 11034610
MAR02581 | EPA + H+ + NADPH + 2 O2 → H2O + NADP+ + PGH3 | cytosol | 1.14.99.1 | PTGS2 or PTGS1 or TBCB | -
MAR02583 | PGH3 ⇌ prostaglandin E3 | cytosol | 5.3.99.3 | PTGES3 or PTGES2 or PTGES | 12234478
MAR02582 | EPA + H+ + NADPH + 2 O2 → H2O + NADP+ + PGH3 | nucleus | 1.14.99.1 | PTGS2 or PTGS1 or TBCB | -
MAR02584 | PGH3 ⇌ prostaglandin E3 | nucleus | 5.3.99.3 | PTGES3 or PTGES2 or PTGES | 12234478
MAR02586 | (18R)-HEPE + O2 → 5,6-epoxy,(18R)-HEPE + H2O | cytosol | 1.13.11.34 | ALOX5 | 11034610
MAR02587 | 5,12,18R-TriHEPE ⇌ 5,6-epoxy,(18R)-HEPE + H2O | cytosol | - | - | 11034610

Genes: FADS2, FADS1, FADS3, ELOVL5, ELOVL1, ELOVL4, ELOVL3, ELOVL7, ELOVL6, ELOVL2, HSD17B12, HACD3, HIGD2A, HACD1, HACD4, HACD2, TECR, TECRL, ACOX3, ACOX1, HADHA, EHHADH, ECI1, ECI2, ACAA1, HSD17B4, MYO5B, ALOX5, DHRS4, CBR1, CBR3, LTA4H, LTC4S, CYP4F11, CYP4F22, CYP4F2, CYP4F8, CYP4F3, GGT5, GGT1, GGTLC2, GGT7, GGT6, GGTLC3, PTGS2, PTGS1, EPHX2, EPHX1, TBCB, PTGES3, PTGES2, PTGES

Subsystem: Omega-3 fatty acid metabolism